# Exopolysaccharide biosynthesis - Alteromonas sp. I4
KEGG pathway alto00543
Organism: Alteromonas sp. I4 (Prokaryotes > Bacteria > other Gammaproteobacteria > Alteromonas)
The steps and any description are KEGG's general ones. This genome's genes are matched to them by orthology.
Only part of this genome's gene assignments is listed here.
Class: Metabolism > Glycan biosynthesis and metabolism

## Genes
  cysE_1 (AltI4_11880): serine O-acetyltransferase [K00640; EC 2.3.1.30]
  cysE_2 (AltI4_40660): serine O-acetyltransferase [K00640; EC 2.3.1.30]
  wecA (AltI4_11810): UDP-GlcNAc:undecaprenyl-phosphate/decaprenyl-phosphate GlcNAc-1-phosphate transferase [K02851; EC 2.7.8.33, 2.7.8.35]
  wcaE (AltI4_33550): colanic acid biosynthesis glycosyltransferase WcaE [K13683; EC 2.4.-.-]
  AltI4_33540: hypothetical protein [K25903]
  cpsG (AltI4_33530): exopolysaccharide biosynthesis glucuronosyltransferase PssE [K25904]
